KBase model GCF_000009765.2: Oxidative Phosphorylation
Organism: Streptomyces avermitilis MA-4680 = NBRC 14893
16 reactions and 28 genes.
The model file names no subsystems; reactions are grouped by the subsystem or pathway that their identifiers have in BiGG, VMH, KEGG or MetaCyc, so a group may be only a fragment of its pathway.

1. hydrogenase (ubiquinone-8: 2 protons), EC 1.18.99.1
   2 H+ [cytosol] + H2 [cytosol] + Ubiquinone-8 [cytosol] => 2 H+ [extracellular space] + Ubiquinol-8 [cytosol]
   Genes: SAVERM_RS37830 or SAVERM_RS22030

2. succinate dehyrdogenase
   FADH2 + Ubiquinone-8 => FAD + H+ + Ubiquinol-8  (cytosol)
   Genes: (SAVERM_RS16475 and SAVERM_RS16480 and sdhA and SAVERM_RS37525 and SAVERM_RS37520 and SAVERM_RS17580) or sdhC or SAVERM_RS17570

3. quinone reductase, EC 1.6.5.2, 1.6.5.3
   NADH + H+ + 2-Demethylmenaquinone 8 => NAD + 2-Demethylmenaquinol 8  (cytosol)
   Genes: SAVERM_RS21195 and SAVERM_RS09975 and SAVERM_RS02655 and SAVERM_RS18235

4. NADH dehydrogenase (demethylmenaquinone-8 & 2.8 protons), EC 1.6.5.3
   NADH [cytosol] + 3.8 H+ [cytosol] + 2-Demethylmenaquinone 8 [cytosol] <=> NAD [cytosol] + 2.8 H+ [extracellular space] + 2-Demethylmenaquinol 8 [cytosol]
   Genes: SAVERM_RS11665

5. NAD(P) transhydrogenase, EC 1.6.1.1
   NADH [cytosol] + NADP [cytosol] + 2 H+ [extracellular space] <=> NAD [cytosol] + NADPH [cytosol] + 2 H+ [cytosol]
   Genes: pntB and SAVERM_RS02520

6. lactate oxidation, EC 1.1.2.3
   L-Lactate + Ubiquinone-8 => Pyruvate + Ubiquinol-8  (cytosol)
   Genes: SAVERM_RS02185

7. formate dehydrogenase (quinone-8: 2 protons), EC 1.2.2.1
   Formate [cytosol] + 3 H+ [cytosol] + Ubiquinone-8 [cytosol] => CO2 [cytosol] + 2 H+ [extracellular space] + Ubiquinol-8 [cytosol]
   Genes: SAVERM_RS34040

8. Nitrate reductase (Ubiquinol-8), EC 1.7.99.4
   2 H+ [cytosol] + Nitrate [cytosol] + Ubiquinol-8 [cytosol] => H2O [cytosol] + 2 H+ [extracellular space] + Nitrite [cytosol] + Ubiquinone-8 [cytosol]
   Genes: SAVERM_RS12180

9. Nitrate reductase (Menaquinol-8)
   2 H+ [cytosol] + Nitrate [cytosol] + Menaquinol 8 [cytosol] <=> H2O [cytosol] + 2 H+ [extracellular space] + Nitrite [cytosol] + Menaquinone 8 [cytosol]
   Genes: nirB or SAVERM_RS12180

10. NADH dehydrogenase (menaquinone-8 & 0 protons), EC 1.6.5.3
   NADH + H+ + Menaquinone 8 => NAD + Menaquinol 8  (cytosol)
   Genes: SAVERM_RS21195 and SAVERM_RS02655 and SAVERM_RS09975 and SAVERM_RS18235

11. cytochrome oxidase bd (menaquinol-8: 2 protons)
   0.5 O2 [cytosol] + 2 H+ [cytosol] + Menaquinol 8 [cytosol] => H2O [cytosol] + 2 H+ [extracellular space] + Menaquinone 8 [cytosol]
   Genes: qcrB or SAVERM_RS22030 or (SAVERM_RS32355 and qcrA) or (SAVERM_RS10140 and cydB) or sdhC or SAVERM_RS37515

12. NADH dehydrogenase (menaquinone-8 & 2 protons), EC 1.6.5.3
   NADH [cytosol] + 3 H+ [cytosol] + Menaquinone 8 [cytosol] => NAD [cytosol] + 2 H+ [extracellular space] + Menaquinol 8 [cytosol]
   Genes: SAVERM_RS11665

13. glycerol-3-phosphate dehydrogenase (menaquinone-8), EC 1.1.99.5
   Glycerol-3-phosphate + Menaquinone 8 => Glycerone-phosphate + Menaquinol 8  (cytosol)
   Genes: SAVERM_RS34235

14. L-Lactate dehydrogenase (menaquinone), EC 1.1.2.3
   L-Lactate + Menaquinone 8 => Pyruvate + Menaquinol 8  (cytosol)
   Genes: SAVERM_RS02185

15. Hydrogenase (menaquinone8: 2 protons), EC 1.18.99.1
   2 H+ [cytosol] + H2 [cytosol] + Menaquinone 8 [cytosol] => 2 H+ [extracellular space] + Menaquinol 8 [cytosol]
   Genes: SAVERM_RS37830

16. Hydrogenase (Demethylmenaquinone-8: 2 protons), EC 1.18.99.1
   2 H+ [cytosol] + H2 [cytosol] + 2-Demethylmenaquinone 8 [cytosol] => 2 H+ [extracellular space] + 2-Demethylmenaquinol 8 [cytosol]
   Genes: SAVERM_RS37830